Aminosugar metabolism in Enterococcus faecium E2883
Subsystem of AGORA2 Enterococcus faecium E2883, a genome-scale metabolic model of Enterococcus faecium E2883, version 2.01. It holds 11 reactions and 12 genes.

reaction | equation | compartment | EC | gene rule | PMID
ACGAMK: N-Acetylglucosamine Kinase | N-acetyl-D-glucosamine + ATP => N-acetyl-D-glucosamine 6-phosphate(2-) + ADP + H+ | cytosol | 2.7.1.59 | - | -
AGDC: N-Acetylglucosamine-6-Phosphate Deacetylase | N-acetyl-D-glucosamine 6-phosphate(2-) + H2O => Acetate + D-Glucosamine 6-phosphate | cytosol | 3.5.1.25 | OKK_RS09930 | -
G6PDA: Glucosamine-6-Phosphate Deaminase | D-Glucosamine 6-phosphate + H2O => D-Fructose 6-phosphate + Ammonium | cytosol | 3.5.99.6 | OKK_RS15245 | -
GF6PTA: Glutamine-Fructose-6-Phosphate Transaminase | D-Fructose 6-phosphate + L-glutamine => D-Glucosamine 6-phosphate + L-glutamate | cytosol | 2.6.1.16 | 1138922.3.1299.peg | -
AMANAPEr: N-acetylmannosamine 6-phosphate epimerase | N-acetyl-D-mannosamine 6-phosphate(2-) <=> N-acetyl-D-glucosamine 6-phosphate(2-) | cytosol | 5.1.3.9 | OKK_RS11290 or OKK_RS16155 | -
AMANK: N-Acetyl-D-Mannosamine Kinase | N-acetyl-D-mannosamine + ATP => N-acetyl-D-mannosamine 6-phosphate(2-) + ADP + H+ | cytosol | 2.7.1.60 | OKK_RS13590 | -
UAGDP: UDP-N-Acetylglucosamine Diphosphorylase | N-Acetyl-D-glucosamine 1-phosphate + H+ + UTP => Diphosphate + UDP-N-acetyl-alpha-D-glucosamine(2-) | cytosol | 2.7.7.23 | 1138922.3.2629_5_4.peg | -
UAG2E: UDP-N-acetylglucosamine 2-epimerase | UDP-N-acetyl-alpha-D-glucosamine(2-) <=> UDP-N-acetyl-D-mannosamine | cytosol | 5.1.3.14 | - | -
UACMAMAT: beta-1,4-N-acetylmannosaminyltransferase | UDP-N-acetyl-D-mannosamine + Undecaprenyl diphospho N-acetyl-glucosamine <=> N-Acetyl-beta-D-mannosaminyl-1,4-N-acetyl-D- glucosaminyldiphosphoundecaprenol + H+ + UDP | cytosol | 2.4.1.187 | OKK_RS13190 | -
UAG4E: UDP-N-Acetylglucosamine 4-Epimerase | UDP-N-acetyl-alpha-D-glucosamine(2-) <=> UDP-N-acetyl-D-galactosamine(2-) | cytosol | 5.1.3.7 | OKK_RS12430 or OKK_RS08640 | -
UAGCVT_r: UDP-N-acetylglucosamine 1-carboxyvinyltransferase (EC 2.5.1.7) | Phosphoenolpyruvate + UDP-N-acetyl-alpha-D-glucosamine(2-) <=> phosphate + UDP-N-acetyl-3-O-(1-carboxyvinyl)-D-glucosamine | cytosol | 2.5.1.7 | OKK_RS07715 or OKK_RS13610 | -

Genes: OKK_RS09930, OKK_RS11290, OKK_RS16155, OKK_RS13590, OKK_RS15245, 1138922.3.1299.peg, OKK_RS13190, OKK_RS12430, OKK_RS08640, OKK_RS07715, OKK_RS13610, 1138922.3.2629_5_4.peg